Model Exported from COBRA Toolbox (emilpaulitz/PCM): glycerolipid metabolism
Organism: an organism or community that the file does not name
5 reactions and 2 genes.

- Nicotinamide adenine dinucleotide + Glycerol => Nicotinamide adenine dinucleotide - reduced + H+, proton + D-Glyceraldehyde in the chloroplast. glycerol:NAD+ oxidoreductase (EC 1.1.1.21, 1.1.1.72), no gene assigned. Rhea 30027, 30028; KEGG R01036; MetaNetX MNXR95709. Evidence and GPR from Uniprot or BRENDA
- UDP-Glucose + H+, proton + Sulfite => H2O, water + UDP-6-sulfoquinovose in the chloroplast. UDP-sulfoquinovose synthase (EC 3.13.1.1), encoded by ATCol_0_4G44080. Rhea 13197, 13198; KEGG R05775; MetaNetX MNXR190084.
- H2O, water + Nicotinamide adenine dinucleotide + D-Glyceraldehyde => Nicotinamide adenine dinucleotide - reduced + 2 H+, proton + Glycerate in the chloroplast. D-glyceraldehyde:NAD+ oxidoreductase (EC 1.2.1.3), encoded by At4g34240. Rhea 30783, 30784; KEGG R01752; MetaNetX MNXR100310. Imported from aragem model, gpr from Uniprot
- Adenosine 5-triphosphate + Glycerol <=> Adenosine 5-diphosphate + H+, proton + sn-Glycerol 3-phosphate in the chloroplast. ATP:glycerol 3-phosphotransferase (EC 2.7.1.30), no gene assigned. Rhea 21644, 21645; KEGG R00847; MetaNetX MNXR100348. Evidence and GPR from Uniprot or BRENDA
- Nicotinamide adenine dinucleotide phosphate + Glycerol => Nicotinamide adenine dinucleotide phosphate - reduced + H+, proton + D-Glyceraldehyde in the chloroplast. glycerol:NADP+ oxidoreductase (EC 1.1.1.2, 1.1.1.21, 1.1.1.372, 1.1.1.72), no gene assigned. Rhea 23592, 23593; KEGG R01041; MetaNetX MNXR95711. Evidence and GPR from Uniprot or BRENDA